Selenocompound metabolism in an organism or community that the file does not name
Subsystem of 1496.3072.PATRIC.KEGGprot.bhi (csbl/cdifficile_diet_interactions), a genome-scale metabolic model of an organism or community that the file does not name. It holds 8 reactions and 27 genes.
The model file names no subsystems; reactions are grouped by the subsystem or pathway that their identifiers have in BiGG, VMH, KEGG or MetaCyc, so a group may be only a fragment of its pathway.
Gene identifiers with a prefix, such as mkr:MKOR_10210, appear to be sequence matches in KEGG and can belong to other species.

1. Hydrogen selenide:NADP+ oxidoreductase, EC 1.8.1.-, 1.8.1.9
   Selenite + 3 NADPH + 4 H+ ⇌ Selenide + 3 H2O + 3 NADP  (cytosol)
   Genes: mkr:MKOR_10210 or cdf:CD630_21170 or cdf:CD630_23560 or mcht:MCHIJ_41150 or pdc:CDIF630_01876 or chy:CHY_0560

2. Selenide,Water Dikinase, EC 2.7.9.3
   H2O + ATP + Selenide ⇌ Phosphate + AMP + H+ + Selenophosphate  (cytosol)
   Genes: cdc:CD196_2341

3. Selenocysteine synthase, EC 2.9.1.1
   Selenophosphate + L-Seryl-tRNA(Sec) ⇌ L-Selenocysteinyl-tRNA(Sec) + Phosphate + 2 H+  (cytosol)
   Genes: cdc:CD196_2340 or cdc:CD196_3455

4. methaneselenol:NADP+ oxidoreductase, EC 1.8.1.9
   Methylselenic acid + 2 NADPH + 3 H+ ⇌ Methaneselenol + 2 H2O + 2 NADP  (cytosol)
   Genes: mkr:MKOR_10210 or cdf:CD630_21170 or cdf:CD630_23560 or mcht:MCHIJ_41150 or pdc:CDIF630_01876 or chy:CHY_0560

5. Selenomethionine methanethiol-lyase (deaminating), EC 4.4.1.1, 4.4.1.11
   Selenomethionine + H2O ⇌ Methaneselenol + NH3 + 2-Oxobutyrate  (cytosol)
   Genes: cdf:CD630_35770 or cbi:CLJ_B0032 or cdc:CD196_3369

6. Selenocystathionine L-homocysteine-lyase (deaminating), EC 4.4.1.8
   Selenocystathionine + H2O ⇌ Selenohomocysteine + NH3 + Pyruvate  (cytosol)
   Genes: cdc:CD196_2330 or fpe:Ferpe_0257 or cdc:CD196_2537 or cdc:CD196_2575 or cdc:CD196_1806 or cdc:CD196_2817 or cdc:CD196_3217

7. 5-methyltetrahydropteroyltri-L-glutamate:L-selenohomocysteine Se-methyltransferase, EC 2.1.1.13, 2.1.1.14
   5-Methyltetrahydropteroyltri-L-glutamate + Selenohomocysteine ⇌ Tetrahydropteroyltri-L-glutamate + Selenomethionine  (cytosol)
   Genes: cdc:CD196_3388 or eel:EUBELI_01383

8. ATP:selenate adenylyltransferase, EC 2.7.7.4
   Selenate + ATP ⇌ PPi + Adenylylselenate  (cytosol)
   Genes: azz:DEW08_13305 or siw:GH266_22410 or age:AA314_06455 or dvn:HQ394_03370 or ebi:EbC_35320 or cace:CACET_c13400